One subsystem of AGORA2 Escherichia coli CUMT8, a genome-scale metabolic model of Escherichia coli CUMT8, version 2.01: 1150 reactions (part 2 of 6).

- L-alanyl-L-aspartate [periplasm] + ATP [cytosol] + H2O [cytosol] -> ADP [cytosol] + L-alanyl-L-aspartate [cytosol] + H+ [cytosol] + phosphate [cytosol]. L-alanyl-L-aspartate transport via ABC system, periplasmatic, no gene assigned.
- L-alanyl-L-glutamine [extracellular space] <-> L-alanyl-L-glutamine [periplasm]. L-alanyl-L-glutamine diffusion extracellular to periplasm, no gene assigned.
- L-alanyl-L-glutamine [periplasm] + ATP [cytosol] + H2O [cytosol] -> ADP [cytosol] + L-alanyl-L-glutamine [cytosol] + H+ [cytosol] + phosphate [cytosol]. L-alanyl-L-glutamine transport via ABC system, periplasmatic, no gene assigned.
- L-alanyl-L-glutamate [extracellular space] <-> L-alanyl-L-glutamate [periplasm]. L-alanyl-L-glutamate diffusion extracellular to periplasm, no gene assigned.
- L-alanyl-L-glutamate [periplasm] + ATP [cytosol] + H2O [cytosol] -> ADP [cytosol] + L-alanyl-L-glutamate [cytosol] + H+ [cytosol] + phosphate [cytosol]. L-alanyl-L-glutamate transport via ABC system, periplasmatic, no gene assigned.
- L-alanylglycine [extracellular space] <-> L-alanylglycine [periplasm]. L-alanylglycine diffusion extracellular to periplasm, no gene assigned.
- L-alanylglycine [periplasm] + ATP [cytosol] + H2O [cytosol] -> ADP [cytosol] + L-alanylglycine [cytosol] + H+ [cytosol] + phosphate [cytosol]. L-alanylglycine transport via ABC system, periplasmatic, no gene assigned.
- L-alanyl-L-histidine [extracellular space] <-> L-alanyl-L-histidine [periplasm]. L-alanyl-L-histidine diffusion extracellular to periplasm, no gene assigned.
- L-alanyl-L-histidine [periplasm] + ATP [cytosol] + H2O [cytosol] -> ADP [cytosol] + L-alanyl-L-histidine [cytosol] + H+ [cytosol] + phosphate [cytosol]. L-alanyl-L-histidine transport via ABC system, periplasmatic, no gene assigned.
- L-alanyl-L-leucine [extracellular space] <-> L-alanyl-L-leucine [periplasm]. L-alanyl-L-leucine diffusion extracellular to periplasm, no gene assigned.
- L-alanyl-L-leucine [periplasm] + ATP [cytosol] + H2O [cytosol] -> ADP [cytosol] + L-alanyl-L-leucine [cytosol] + H+ [cytosol] + phosphate [cytosol]. L-alanyl-L-leucine transport via ABC system, periplasmatic, no gene assigned.
- L-alanyl-L-threonine [extracellular space] <-> L-alanyl-L-threonine [periplasm]. L-alanyl-L-threonine diffusion extracellular to periplasm, no gene assigned.
- L-alanyl-L-threonine [periplasm] + ATP [cytosol] + H2O [cytosol] -> ADP [cytosol] + L-alanyl-L-threonine [cytosol] + H+ [cytosol] + phosphate [cytosol]. L-alanyl-L-threonine transport via ABC system, periplasmatic, no gene assigned.
- D-alanine [extracellular space] <-> D-alanine [periplasm]. D-alanine diffusion extracellular to periplasm, no gene assigned.
- D-alanine [periplasm] + H+ [periplasm] <-> D-alanine [cytosol] + H+ [cytosol]. D-Alanine Transport via Proton Symport, periplasmatic, no gene assigned.
- L-alanine [extracellular space] <-> L-alanine [periplasm]. L-alanine diffusion extracellular to periplasm, no gene assigned.
- L-alanine [periplasm] <-> L-alanine [cytosol]. Transport of Alanine via Pat4, periplasmatic, no gene assigned.
- L-alanine [periplasm] + H+ [periplasm] -> L-alanine [cytosol] + H+ [cytosol]. L-alanine transport in via proton symport, periplasmatic, no gene assigned.
- Allantoin [extracellular space] <-> Allantoin [periplasm]. Allantoin diffusion extracellular to periplasm, no gene assigned.
- Allantoin [periplasm] + H+ [periplasm] <-> Allantoin [cytosol] + H+ [cytosol]. Allatoin transport in via proton symport, periplasmatic, no gene assigned.
- 4-Hydroxyalprazolam Glucuronide [extracellular space] <-> 4-Hydroxyalprazolam Glucuronide [periplasm]. 4-Hydroxyalprazolam Glucuronide diffusion extracellular to periplasm, no gene assigned.
- 4-Hydroxyalprazolam Glucuronide [periplasm] + H+ [periplasm] -> 4-Hydroxyalprazolam Glucuronide [cytosol] + H+ [cytosol]. Glucuronate transport in via proton symport 4-Hydroxyalprazolam Glucuronide, periplasmatic, no gene assigned.
- 4-Hydroxyalprazolam [cytosol] -> 4-Hydroxyalprazolam [periplasm]. beta-glucuronidase reaction product export 4-Hydroxyalprazolam, periplasmatic, no gene assigned.
- 4-Hydroxyalprazolam [extracellular space] <-> 4-Hydroxyalprazolam [periplasm]. 4-Hydroxyalprazolam diffusion extracellular to periplasm, no gene assigned.
- Alpha-Hydroxyalprazolam Glucuronide [extracellular space] <-> Alpha-Hydroxyalprazolam Glucuronide [periplasm]. Alpha-Hydroxyalprazolam Glucuronide diffusion extracellular to periplasm, no gene assigned.
- Alpha-Hydroxyalprazolam Glucuronide [periplasm] + H+ [periplasm] -> Alpha-Hydroxyalprazolam Glucuronide [cytosol] + H+ [cytosol]. Glucuronate transport in via proton symport Alpha-Hydroxyalprazolam Glucuronide, periplasmatic, no gene assigned.
- Alpha-Hydroxyalprazolam [cytosol] -> Alpha-Hydroxyalprazolam [periplasm]. beta-glucuronidase reaction product export Alpha-Hydroxyalprazolam, periplasmatic, no gene assigned.
- Alpha-Hydroxyalprazolam [extracellular space] <-> Alpha-Hydroxyalprazolam [periplasm]. Alpha-Hydroxyalprazolam diffusion extracellular to periplasm, no gene assigned.
- Desmethylalfentanil Glucuronide (AM14 Glucuronide) [extracellular space] <-> Desmethylalfentanil Glucuronide (AM14 Glucuronide) [periplasm]. Desmethylalfentanil Glucuronide (AM14 Glucuronide) diffusion extracellular to periplasm, no gene assigned.
- Desmethylalfentanil Glucuronide (AM14 Glucuronide) [periplasm] + H+ [periplasm] -> Desmethylalfentanil Glucuronide (AM14 Glucuronide) [cytosol] + H+ [cytosol]. Glucuronate transport in via proton symport Desmethylalfentanil Glucuronide (AM14 Glucuronide), periplasmatic, no gene assigned.
- Desmethylalfentanil (AM14) [cytosol] -> Desmethylalfentanil (AM14) [periplasm]. beta-glucuronidase reaction product export Desmethylalfentanil (AM14), periplasmatic, no gene assigned.
- Desmethylalfentanil (AM14) [extracellular space] <-> Desmethylalfentanil (AM14) [periplasm]. Desmethylalfentanil (AM14) diffusion extracellular to periplasm, no gene assigned.
- AM1c (cyclosporine) [cytosol] -> AM1c (cyclosporine) [periplasm]. beta-glucuronidase reaction product export AM1c (cyclosporine), periplasmatic, no gene assigned.
- AM1c (cyclosporine) [extracellular space] <-> AM1c (cyclosporine) [periplasm]. AM1c (cyclosporine) diffusion extracellular to periplasm, no gene assigned.
- AM1c-glucuronide (cyclosporine) [extracellular space] <-> AM1c-glucuronide (cyclosporine) [periplasm]. AM1c-glucuronide (cyclosporine) diffusion extracellular to periplasm, no gene assigned.
- AM1c-glucuronide (cyclosporine) [periplasm] + H+ [periplasm] -> AM1c-glucuronide (cyclosporine) [cytosol] + H+ [cytosol]. Glucuronate transport in via proton symport AM1c-glucuronide (cyclosporine), periplasmatic, no gene assigned.
- N-(4-Hydroxyphenyl)Propanamide Glucuronide (AM5 Glucuronide) [extracellular space] <-> N-(4-Hydroxyphenyl)Propanamide Glucuronide (AM5 Glucuronide) [periplasm]. N-(4-Hydroxyphenyl)Propanamide Glucuronide (AM5 Glucuronide) diffusion extracellular to periplasm, no gene assigned.
- N-(4-Hydroxyphenyl)Propanamide Glucuronide (AM5 Glucuronide) [periplasm] + H+ [periplasm] -> N-(4-Hydroxyphenyl)Propanamide Glucuronide (AM5 Glucuronide) [cytosol] + H+ [cytosol]. Glucuronate transport in via proton symport N-(4-Hydroxyphenyl)Propanamide Glucuronide (AM5 Glucuronide), periplasmatic, no gene assigned.
- N-(4-Hydroxyphenyl)Propanamide (AM5) [cytosol] -> N-(4-Hydroxyphenyl)Propanamide (AM5) [periplasm]. beta-glucuronidase reaction product export N-(4-Hydroxyphenyl)Propanamide (AM5), periplasmatic, no gene assigned.
- N-(4-Hydroxyphenyl)Propanamide (AM5) [extracellular space] <-> N-(4-Hydroxyphenyl)Propanamide (AM5) [periplasm]. N-(4-Hydroxyphenyl)Propanamide (AM5) diffusion extracellular to periplasm, no gene assigned.
- Desmethylnoralfentanil Glucuronide (AM6 Glucuronide) [extracellular space] <-> Desmethylnoralfentanil Glucuronide (AM6 Glucuronide) [periplasm]. Desmethylnoralfentanil Glucuronide (AM6 Glucuronide) diffusion extracellular to periplasm, no gene assigned.
- Desmethylnoralfentanil Glucuronide (AM6 Glucuronide) [periplasm] + H+ [periplasm] -> Desmethylnoralfentanil Glucuronide (AM6 Glucuronide) [cytosol] + H+ [cytosol]. Glucuronate transport in via proton symport Desmethylnoralfentanil Glucuronide (AM6 Glucuronide), periplasmatic, no gene assigned.
- Desmethylnoralfentanil (AM6) [cytosol] -> Desmethylnoralfentanil (AM6) [periplasm]. beta-glucuronidase reaction product export Desmethylnoralfentanil (AM6), periplasmatic, no gene assigned.
- Desmethylnoralfentanil (AM6) [extracellular space] <-> Desmethylnoralfentanil (AM6) [periplasm]. Desmethylnoralfentanil (AM6) diffusion extracellular to periplasm, no gene assigned.
- Carboxylamiodarone Glucuronide (M19) [extracellular space] <-> Carboxylamiodarone Glucuronide (M19) [periplasm]. Carboxylamiodarone Glucuronide (M19) diffusion extracellular to periplasm, no gene assigned.
- Carboxylamiodarone Glucuronide (M19) [periplasm] + H+ [periplasm] -> Carboxylamiodarone Glucuronide (M19) [cytosol] + H+ [cytosol]. Glucuronate transport in via proton symport Carboxylamiodarone Glucuronide (M19), periplasmatic, no gene assigned.
- Carboxylamiodarone (M12) [cytosol] -> Carboxylamiodarone (M12) [periplasm]. beta-glucuronidase reaction product export Carboxylamiodarone (M12), periplasmatic, no gene assigned.
- Carboxylamiodarone (M12) [extracellular space] <-> Carboxylamiodarone (M12) [periplasm]. Carboxylamiodarone (M12) diffusion extracellular to periplasm, no gene assigned.
- Amiodarone Glucuronide (M16) [extracellular space] <-> Amiodarone Glucuronide (M16) [periplasm]. Amiodarone Glucuronide (M16) diffusion extracellular to periplasm, no gene assigned.
- Amiodarone Glucuronide (M16) [periplasm] + H+ [periplasm] -> Amiodarone Glucuronide (M16) [cytosol] + H+ [cytosol]. Glucuronate transport in via proton symport Amiodarone Glucuronide (M16), periplasmatic, no gene assigned.
- Amiodarone [cytosol] -> Amiodarone [periplasm]. beta-glucuronidase reaction product export Amiodarone, periplasmatic, no gene assigned.
- Amiodarone [extracellular space] <-> Amiodarone [periplasm]. Amiodarone diffusion extracellular to periplasm, no gene assigned.
- Amantadine M6 Glucuronide [extracellular space] <-> Amantadine M6 Glucuronide [periplasm]. Amantadine M6 Glucuronide diffusion extracellular to periplasm, no gene assigned.
- Amantadine M6 Glucuronide [periplasm] + H+ [periplasm] -> Amantadine M6 Glucuronide [cytosol] + H+ [cytosol]. Glucuronate transport in via proton symport Amantadine M6 Glucuronide, periplasmatic, no gene assigned.
- Oxidation Product Of M3 M6 [cytosol] -> Oxidation Product Of M3 M6 [periplasm]. beta-glucuronidase reaction product export Oxidation Product Of M3 M6, periplasmatic, no gene assigned.
- Oxidation Product Of M3 M6 [extracellular space] <-> Oxidation Product Of M3 M6 [periplasm]. Oxidation Product Of M3 M6 diffusion extracellular to periplasm, no gene assigned.
- 4-Aminobenzoylglycine Glucuronide [extracellular space] <-> 4-Aminobenzoylglycine Glucuronide [periplasm]. 4-Aminobenzoylglycine Glucuronide diffusion extracellular to periplasm, no gene assigned.
- 4-Aminobenzoylglycine Glucuronide [periplasm] + H+ [periplasm] -> 4-Aminobenzoylglycine Glucuronide [cytosol] + H+ [cytosol]. Glucuronate transport in via proton symport 4-Aminobenzoylglycine Glucuronide, periplasmatic, no gene assigned.
- 4-Aminobenzoylglycine [cytosol] -> 4-Aminobenzoylglycine [periplasm]. beta-glucuronidase reaction product export 4-Aminobenzoylglycine, periplasmatic, no gene assigned.
- 4-Aminobenzoylglycine [extracellular space] <-> 4-Aminobenzoylglycine [periplasm]. 4-Aminobenzoylglycine diffusion extracellular to periplasm, no gene assigned.
- 7-Amino Nitrozepam [extracellular space] <-> 7-Amino Nitrozepam [periplasm]. 7-Amino Nitrozepam diffusion extracellular to periplasm, no gene assigned.
- L-arabinose [extracellular space] <-> L-arabinose [periplasm]. L-arabinose diffusion extracellular to periplasm, no gene assigned.
- L-arabinose [periplasm] + ATP [cytosol] + H2O [cytosol] -> ADP [cytosol] + L-arabinose [cytosol] + H+ [cytosol] + phosphate [cytosol]. L-arabinose transport via ABC system, periplasmatic (EC 3.6.3.17), no gene assigned.
- Arbutin [extracellular space] <-> Arbutin [periplasm]. Arbutin diffusion extracellular to periplasm, no gene assigned.
- Arbutin [periplasm] + Phosphoenolpyruvate [cytosol] -> Arbutin 6-phosphate [cytosol] + Pyruvate [cytosol]. arbutin transport via PEP:Pyr PTS, periplasmatic, no gene assigned.
- L-arginine [extracellular space] <-> L-arginine [periplasm]. L-arginine diffusion extracellular to periplasm, no gene assigned.
- L-arginine [periplasm] + Ornithine [cytosol] <-> L-arginine [cytosol] + Ornithine [periplasm]. Y+Lat2 Utilized Transport, periplasmatic, no gene assigned.
- ATP [cytosol] + H2O [cytosol] + Ornithine [periplasm] -> ADP [cytosol] + H+ [cytosol] + Ornithine [cytosol] + phosphate [cytosol]. ornithine transport via ABC system, periplasmatic (EC 3.6.3.21), no gene assigned.
- Ornithine [cytosol] + Putrescine [periplasm] <-> Ornithine [periplasm] + Putrescine [cytosol]. putrescine/ornithine antiporter, periplasmatic, no gene assigned.
- Ornithine [extracellular space] <-> Ornithine [periplasm]. Ornithine diffusion extracellular to periplasm, no gene assigned.
- Putrescine [cytosol] -> Putrescine [periplasm]. putrescine excretion (cytosol to extracellular), periplasmatic, no gene assigned.
- ATP [cytosol] + H2O [cytosol] + Putrescine [periplasm] -> ADP [cytosol] + H+ [cytosol] + phosphate [cytosol] + Putrescine [cytosol]. Putrescine-ABC transport, periplasmatic (EC 3.6.3.31), no gene assigned.
- H+ [periplasm] + Putrescine [periplasm] -> H+ [cytosol] + Putrescine [cytosol]. putrescine transport in via proton symport, periplasmatic, no gene assigned.
- Putrescine [extracellular space] <-> Putrescine [periplasm]. Putrescine diffusion extracellular to periplasm, no gene assigned.
- L-asparagine [extracellular space] <-> L-asparagine [periplasm]. L-asparagine diffusion extracellular to periplasm, no gene assigned.
- L-asparagine [periplasm] + H+ [periplasm] <-> L-asparagine [cytosol] + H+ [cytosol]. L-asparagine reversible transport via proton symport, periplasmatic, no gene assigned.
- arsenite [extracellular space] <-> arsenite [periplasm]. arsenite diffusion extracellular to periplasm, no gene assigned.
- arsenite [periplasm] <-> arsenite [cytosol]. arsenite transport via diffusion, periplasmatic, no gene assigned.
- arsenate [extracellular space] <-> arsenate [periplasm]. arsenate diffusion extracellular to periplasm, no gene assigned.
- arsenate [periplasm] <-> arsenate [cytosol]. Arsenate transport via permease, periplasmatic, no gene assigned.
- L-aspartate [extracellular space] <-> L-aspartate [periplasm]. L-aspartate diffusion extracellular to periplasm, no gene assigned.
- L-aspartate [periplasm] + ATP [cytosol] + H2O [cytosol] -> ADP [cytosol] + L-aspartate [cytosol] + H+ [cytosol] + phosphate [cytosol]. L-aspartate transport via ABC system, periplasmatic (EC 3.6.3.21), no gene assigned.
- L-aspartate [periplasm] + 2 H+ [periplasm] -> L-aspartate [cytosol] + 2 H+ [cytosol]. Aspartate transport via proton symport (2 H) irreversible, periplasmatic, no gene assigned.
- L-aspartate [periplasm] + 3 H+ [periplasm] -> L-aspartate [cytosol] + 3 H+ [cytosol]. L-asparate transport via proton symport (3 H), periplasmatic, no gene assigned.
- atorvastatin-acid [cytosol] -> atorvastatin-acid [periplasm]. beta-glucuronidase reaction product export atorvastatin-acid, periplasmatic, no gene assigned.
- atorvastatin-acid [extracellular space] <-> atorvastatin-acid [periplasm]. atorvastatin-acid diffusion extracellular to periplasm, no gene assigned.
- atorvastatin-acyl-glucuronide / G2 [extracellular space] <-> atorvastatin-acyl-glucuronide / G2 [periplasm]. atorvastatin-acyl-glucuronide / G2 diffusion extracellular to periplasm, no gene assigned.
- atorvastatin-acyl-glucuronide / G2 [periplasm] + H+ [periplasm] -> atorvastatin-acyl-glucuronide / G2 [cytosol] + H+ [cytosol]. Glucuronate transport in via proton symport atorvastatin-acyl-glucuronide / G2, periplasmatic, no gene assigned.
- atorvastatin-ether-glucuronide -G1 [extracellular space] <-> atorvastatin-ether-glucuronide -G1 [periplasm]. atorvastatin-ether-glucuronide -G1 diffusion extracellular to periplasm, no gene assigned.
- atorvastatin-ether-glucuronide -G1 [periplasm] + H+ [periplasm] -> atorvastatin-ether-glucuronide -G1 [cytosol] + H+ [cytosol]. Glucuronate transport in via proton symport atorvastatin-ether-glucuronide -G1, periplasmatic, no gene assigned.
- atorvastatin-lactone-ether-glucuronide / G3 [extracellular space] <-> atorvastatin-lactone-ether-glucuronide / G3 [periplasm]. atorvastatin-lactone-ether-glucuronide / G3 diffusion extracellular to periplasm, no gene assigned.
- atorvastatin-lactone-ether-glucuronide / G3 [periplasm] + H+ [periplasm] -> atorvastatin-lactone-ether-glucuronide / G3 [cytosol] + H+ [cytosol]. Glucuronate transport in via proton symport atorvastatin-lactone-ether-glucuronide / G3, periplasmatic, no gene assigned.
- atorvastatin-lactone [cytosol] -> atorvastatin-lactone [periplasm]. beta-glucuronidase reaction product export atorvastatin-lactone, periplasmatic, no gene assigned.
- atorvastatin-lactone [extracellular space] <-> atorvastatin-lactone [periplasm]. atorvastatin-lactone diffusion extracellular to periplasm, no gene assigned.
- Bis-(P-Hydroxy-Phenyl)-Pyridyl-2-Methane Glucuronide [extracellular space] <-> Bis-(P-Hydroxy-Phenyl)-Pyridyl-2-Methane Glucuronide [periplasm]. Bis-(P-Hydroxy-Phenyl)-Pyridyl-2-Methane Glucuronide diffusion extracellular to periplasm, no gene assigned.
- Bis-(P-Hydroxy-Phenyl)-Pyridyl-2-Methane Glucuronide [periplasm] + H+ [periplasm] -> Bis-(P-Hydroxy-Phenyl)-Pyridyl-2-Methane Glucuronide [cytosol] + H+ [cytosol]. Glucuronate transport in via proton symport Bis-(P-Hydroxy-Phenyl)-Pyridyl-2-Methane Glucuronide, periplasmatic, no gene assigned.
- (Bis-(P-Hydroxyphenyl)-Pyridyl-2-Methane [cytosol] -> (Bis-(P-Hydroxyphenyl)-Pyridyl-2-Methane [periplasm]. beta-glucuronidase reaction product export (Bis-(P-Hydroxyphenyl)-Pyridyl-2-Methane, periplasmatic, no gene assigned.
- (Bis-(P-Hydroxyphenyl)-Pyridyl-2-Methane [extracellular space] <-> (Bis-(P-Hydroxyphenyl)-Pyridyl-2-Methane [periplasm]. (Bis-(P-Hydroxyphenyl)-Pyridyl-2-Methane diffusion extracellular to periplasm, no gene assigned.
- BILR 355 [cytosol] -> BILR 355 [periplasm]. beta-glucuronidase reaction product export BILR 355, periplasmatic, no gene assigned.
- BILR 355 [extracellular space] <-> BILR 355 [periplasm]. BILR 355 diffusion extracellular to periplasm, no gene assigned.
- BILR M10 [extracellular space] <-> BILR M10 [periplasm]. BILR M10 diffusion extracellular to periplasm, no gene assigned.
- BILR M10 [periplasm] + H+ [periplasm] -> BILR M10 [cytosol] + H+ [cytosol]. Glucuronate transport in via proton symport BILR M10, periplasmatic, no gene assigned.
- BILR M12 [extracellular space] <-> BILR M12 [periplasm]. BILR M12 diffusion extracellular to periplasm, no gene assigned.
- BILR M12 [periplasm] + H+ [periplasm] -> BILR M12 [cytosol] + H+ [cytosol]. Glucuronate transport in via proton symport BILR M12, periplasmatic, no gene assigned.
- BILR M14 [cytosol] -> BILR M14 [periplasm]. beta-glucuronidase reaction product export BILR M14, periplasmatic, no gene assigned.
- BILR M14 [extracellular space] <-> BILR M14 [periplasm]. BILR M14 diffusion extracellular to periplasm, no gene assigned.
- BILR M15 [extracellular space] <-> BILR M15 [periplasm]. BILR M15 diffusion extracellular to periplasm, no gene assigned.
- BILR M15 [periplasm] + H+ [periplasm] -> BILR M15 [cytosol] + H+ [cytosol]. Glucuronate transport in via proton symport BILR M15, periplasmatic, no gene assigned.
- BILR M16 [extracellular space] <-> BILR M16 [periplasm]. BILR M16 diffusion extracellular to periplasm, no gene assigned.
- BILR M16 [periplasm] + H+ [periplasm] -> BILR M16 [cytosol] + H+ [cytosol]. Glucuronate transport in via proton symport BILR M16, periplasmatic, no gene assigned.
- BILR M7 [cytosol] -> BILR M7 [periplasm]. beta-glucuronidase reaction product export BILR M7, periplasmatic, no gene assigned.
- BILR M7 [extracellular space] <-> BILR M7 [periplasm]. BILR M7 diffusion extracellular to periplasm, no gene assigned.
- Bosentan Glucuronide [extracellular space] <-> Bosentan Glucuronide [periplasm]. Bosentan Glucuronide diffusion extracellular to periplasm, no gene assigned.
- Bosentan Glucuronide [periplasm] + H+ [periplasm] -> Bosentan Glucuronide [cytosol] + H+ [cytosol]. Glucuronate transport in via proton symport Bosentan Glucuronide, periplasmatic, no gene assigned.
- Bosentan [cytosol] -> Bosentan [periplasm]. beta-glucuronidase reaction product export Bosentan, periplasmatic, no gene assigned.
- Bosentan [extracellular space] <-> Bosentan [periplasm]. Bosentan diffusion extracellular to periplasm, no gene assigned.
- Biotin [extracellular space] <-> Biotin [periplasm]. Biotin diffusion extracellular to periplasm, no gene assigned.
- Biotin [periplasm] <-> Biotin [cytosol]. Biotin uptake via permease (reversible), periplasmatic, no gene assigned.
- butanesulfonate [extracellular space] <-> butanesulfonate [periplasm]. butanesulfonate diffusion extracellular to periplasm, no gene assigned.
- ATP [cytosol] + butanesulfonate [periplasm] + H2O [cytosol] -> ADP [cytosol] + butanesulfonate [cytosol] + H+ [cytosol] + phosphate [cytosol]. butanesulfonate transport via ABC system, periplasmatic, no gene assigned.
- Benzamide [periplasm] + H+ [periplasm] <-> Benzamide [cytosol] + H+ [cytosol]. Benzamide transport via proton symport, periplasm, no gene assigned.
- Benzoic Acid Glucuronide [extracellular space] <-> Benzoic Acid Glucuronide [periplasm]. Benzoic Acid Glucuronide diffusion extracellular to periplasm, no gene assigned.
- Benzoic Acid Glucuronide [periplasm] + H+ [periplasm] -> Benzoic Acid Glucuronide [cytosol] + H+ [cytosol]. Glucuronate transport in via proton symport Benzoic Acid Glucuronide, periplasmatic, no gene assigned.
- benzoate [cytosol] -> benzoate [periplasm]. beta-glucuronidase reaction product export Benzoate, periplasmatic, no gene assigned.
- benzoate [extracellular space] <-> benzoate [periplasm]. benzoate diffusion extracellular to periplasm, no gene assigned.
- chenodeoxycholate [extracellular space] <-> chenodeoxycholate [periplasm]. chenodeoxycholate diffusion extracellular to periplasm, no gene assigned.
- chenodeoxycholate [periplasm] + H+ [periplasm] <-> chenodeoxycholate [cytosol] + H+ [cytosol]. Bile acid transport, chenodeoxycholate, periplasmatic, no gene assigned.
- calcium(2+) [extracellular space] <-> calcium(2+) [periplasm]. calcium(2+) diffusion extracellular to periplasm (EC 3.6.3.8), no gene assigned.
- calcium(2+) [periplasm] + H+ [cytosol] -> calcium(2+) [cytosol] + H+ [periplasm]. Calcium transport via proton antiport, irreversible, periplasmatic, no gene assigned.
- S-carboxy ibuprofen glucuronide [extracellular space] <-> S-carboxy ibuprofen glucuronide [periplasm]. S-carboxy ibuprofen glucuronide diffusion extracellular to periplasm, no gene assigned.
- S-carboxy ibuprofen glucuronide [periplasm] + H+ [periplasm] -> S-carboxy ibuprofen glucuronide [cytosol] + H+ [cytosol]. Glucuronate transport in via proton symport (in),S-carboxy ibuprofen glucuronide, periplasmatic, no gene assigned.
- S-carboxy ibuprofen [cytosol] -> S-carboxy ibuprofen [periplasm]. beta-glucuronidase reaction product export,S-carboxy ibuprofen, periplasmatic, no gene assigned.
- S-carboxy ibuprofen [extracellular space] <-> S-carboxy ibuprofen [periplasm]. S-carboxy ibuprofen diffusion extracellular to periplasm, no gene assigned.
- Cob(I)alamin [extracellular space] <-> Cob(I)alamin [periplasm]. Cob(I)alamin diffusion extracellular to periplasm, no gene assigned.
- ATP [cytosol] + Cob(I)alamin [periplasm] + H2O [cytosol] -> ADP [cytosol] + Cob(I)alamin [cytosol] + H+ [cytosol] + phosphate [cytosol]. Cob(1)alamin transport via ABC system, periplasmatic (EC 3.6.3.33), no gene assigned.
- Cob(I)alamin [cytosol] -> Cob(I)alamin [periplasm]. Cobalamin secretion, periplasmatic, no gene assigned.
- Cob(II)alamin [extracellular space] <-> Cob(II)alamin [periplasm]. Cob(II)alamin diffusion extracellular to periplasm, no gene assigned.
- ATP [cytosol] + Cob(II)alamin [periplasm] + H2O [cytosol] -> ADP [cytosol] + Cob(II)alamin [cytosol] + H+ [cytosol] + phosphate [cytosol]. Cob(II)alamin transport via ABC system, periplasmatic, no gene assigned.
- Carbamazepine Glucuronide [extracellular space] <-> Carbamazepine Glucuronide [periplasm]. Carbamazepine Glucuronide diffusion extracellular to periplasm, no gene assigned.
- Carbamazepine Glucuronide [periplasm] + H+ [periplasm] -> Carbamazepine Glucuronide [cytosol] + H+ [cytosol]. Glucuronate transport in via proton symport Carbamazepine Glucuronide, periplasmatic, no gene assigned.
- Carbamazepine [cytosol] -> Carbamazepine [periplasm]. beta-glucuronidase reaction product export Carbamazepine, periplasmatic, no gene assigned.
- Carbamazepine [extracellular space] <-> Carbamazepine [periplasm]. Carbamazepine diffusion extracellular to periplasm, no gene assigned.
- ATP [cytosol] + Cadmium [cytosol] + H2O [cytosol] -> ADP [cytosol] + Cadmium [periplasm] + H+ [cytosol] + phosphate [cytosol]. cadmium transport out via ABC system, periplasmatic, no gene assigned.
- Cadmium [extracellular space] <-> Cadmium [periplasm]. Cadmium diffusion extracellular to periplasm, no gene assigned.
- CD6168 Glucuronide [extracellular space] <-> CD6168 Glucuronide [periplasm]. CD6168 Glucuronide diffusion extracellular to periplasm, no gene assigned.
- CD6168 Glucuronide [periplasm] + H+ [periplasm] -> CD6168 Glucuronide [cytosol] + H+ [cytosol]. Glucuronate transport in via proton symport CD6168 Glucuronide, periplasmatic, no gene assigned.
- CD6168 [cytosol] -> CD6168 [periplasm]. beta-glucuronidase reaction product export CD6168, periplasmatic, no gene assigned.
- CD6168 [extracellular space] <-> CD6168 [periplasm]. CD6168 diffusion extracellular to periplasm, no gene assigned.
- cellobiose [extracellular space] <-> cellobiose [periplasm]. cellobiose diffusion extracellular to periplasm, no gene assigned.
- cellobiose [periplasm] + Phosphoenolpyruvate [cytosol] -> 6-Phospho-beta-D-glucosyl-(1,4)-D-glucose [cytosol] + Pyruvate [cytosol]. cellobiose transport via PEPPyr PTS, periplasmatic, no gene assigned.
- L-cysteinylglycine [extracellular space] <-> L-cysteinylglycine [periplasm]. L-cysteinylglycine diffusion extracellular to periplasm, no gene assigned.
- ATP [cytosol] + L-cysteinylglycine [periplasm] + H2O [cytosol] -> ADP [cytosol] + L-cysteinylglycine [cytosol] + H+ [cytosol] + phosphate [cytosol]. L-cysteinylglycine transport via ABC system, periplasmatic, no gene assigned.
- Chloramphenicol 3-Glucuronide [extracellular space] <-> Chloramphenicol 3-Glucuronide [periplasm]. Chloramphenicol 3-Glucuronide diffusion extracellular to periplasm, no gene assigned.
- Chloramphenicol 3-Glucuronide [periplasm] + H+ [periplasm] -> Chloramphenicol 3-Glucuronide [cytosol] + H+ [cytosol]. Glucuronate transport in via proton symport Chloramphenicol 3-Glucuronide, periplasmatic, no gene assigned.
- Chloramphenicol [cytosol] -> Chloramphenicol [periplasm]. beta-glucuronidase reaction product export Chloramphenicol, periplasmatic, no gene assigned.
- Chloramphenicol [extracellular space] <-> Chloramphenicol [periplasm]. Chloramphenicol diffusion extracellular to periplasm, no gene assigned.
- Cholate [extracellular space] <-> Cholate [periplasm]. Cholate diffusion extracellular to periplasm, no gene assigned.
- Cholate [periplasm] + H+ [periplasm] <-> Cholate [cytosol] + H+ [cytosol]. Bile acid transport, cholate, periplasmatic, no gene assigned.
- Choline [extracellular space] <-> Choline [periplasm]. Choline diffusion extracellular to periplasm, no gene assigned.
- Choline [periplasm] + H+ [periplasm] <-> Choline [cytosol] + H+ [cytosol]. choline transport via proton symport, reversible, periplasmatic, no gene assigned.
- Citrate [extracellular space] <-> Citrate [periplasm]. Citrate diffusion extracellular to periplasm, no gene assigned.
- Citrate [periplasm] + Succinate [cytosol] <-> Citrate [cytosol] + Succinate [periplasm]. Citrate transport via succinate antiport, periplasmatic, no gene assigned.
- 2 H+ [periplasm] + Succinate [periplasm] -> 2 H+ [cytosol] + Succinate [cytosol]. succinate transport via proton symport (2 H), periplasmatic, no gene assigned.
- Succinate [cytosol] <-> Succinate [periplasm]. Succinate transport via diffusion, periplasmatic, no gene assigned.
- 3 H+ [periplasm] + Succinate [periplasm] -> 3 H+ [cytosol] + Succinate [cytosol]. Succintate transport via proton symport (3 H), periplasmatic, no gene assigned.
- Succinate [extracellular space] <-> Succinate [periplasm]. Succinate diffusion extracellular to periplasm, no gene assigned.
- Carboxycelecoxib Glucuronide [extracellular space] <-> Carboxycelecoxib Glucuronide [periplasm]. Carboxycelecoxib Glucuronide diffusion extracellular to periplasm, no gene assigned.
- Carboxycelecoxib Glucuronide [periplasm] + H+ [periplasm] -> Carboxycelecoxib Glucuronide [cytosol] + H+ [cytosol]. Glucuronate transport in via proton symport Carboxycelecoxib Glucuronide, periplasmatic, no gene assigned.
- Carboxycelecoxib [cytosol] -> Carboxycelecoxib [periplasm]. beta-glucuronidase reaction product export Carboxycelecoxib, periplasmatic, no gene assigned.
- Carboxycelecoxib [extracellular space] <-> Carboxycelecoxib [periplasm]. Carboxycelecoxib diffusion extracellular to periplasm, no gene assigned.
- Celecoxib Glucuronide [extracellular space] <-> Celecoxib Glucuronide [periplasm]. Celecoxib Glucuronide diffusion extracellular to periplasm, no gene assigned.
- Celecoxib Glucuronide [periplasm] + H+ [periplasm] -> Celecoxib Glucuronide [cytosol] + H+ [cytosol]. Glucuronate transport in via proton symport Celecoxib Glucuronide, periplasmatic, no gene assigned.
- Celecoxib [cytosol] -> Celecoxib [periplasm]. beta-glucuronidase reaction product export Celecoxib, periplasmatic, no gene assigned.
- Celecoxib [extracellular space] <-> Celecoxib [periplasm]. Celecoxib diffusion extracellular to periplasm, no gene assigned.
- Clopidogrel Carboxylic Acid [cytosol] -> Clopidogrel Carboxylic Acid [periplasm]. beta-glucuronidase reaction product export Clopidogrel Carboxylic Acid, periplasmatic, no gene assigned.
- Clopidogrel Carboxylic Acid [extracellular space] <-> Clopidogrel Carboxylic Acid [periplasm]. Clopidogrel Carboxylic Acid diffusion extracellular to periplasm, no gene assigned.
- Clopidogrel Acyl-Beta-D-Glucuronide [extracellular space] <-> Clopidogrel Acyl-Beta-D-Glucuronide [periplasm]. Clopidogrel Acyl-Beta-D-Glucuronide diffusion extracellular to periplasm, no gene assigned.
- Clopidogrel Acyl-Beta-D-Glucuronide [periplasm] + H+ [periplasm] -> Clopidogrel Acyl-Beta-D-Glucuronide [cytosol] + H+ [cytosol]. Glucuronate transport in via proton symport Clopidogrel Acyl-Beta-D-Glucuronide, periplasmatic, no gene assigned.
- Chloride [extracellular space] <-> Chloride [periplasm]. Chloride diffusion extracellular to periplasm, no gene assigned.
- Chloride [periplasm] <-> Chloride [cytosol]. Major Facilitator(MFS) TCDB:2.A.1.14.6, periplasmatic, no gene assigned.
- CO2 [extracellular space] <-> CO2 [periplasm]. carbon dioxide diffusion extracellular to periplasm, no gene assigned.
- CO2 [periplasm] <-> CO2 [cytosol]. CO2 Transporter via Diffusion, periplasmatic, no gene assigned.
- Co2+ [extracellular space] <-> Co2+ [periplasm]. Co2+ diffusion extracellular to periplasm, no gene assigned.
- Co2+ [cytosol] <-> Co2+ [periplasm]. cobalt transport in/out via permease (no H+), periplasmatic, no gene assigned.
- L-Carnitine [extracellular space] <-> L-Carnitine [periplasm]. L-Carnitine diffusion extracellular to periplasm, no gene assigned.
- L-Carnitine [periplasm] + gamma-butyrobetaine [cytosol] <-> L-Carnitine [cytosol] + gamma-butyrobetaine [periplasm]. Carnitine/butyrobetaine antiporter, periplasmatic, no gene assigned.
- gamma-butyrobetaine [extracellular space] <-> gamma-butyrobetaine [periplasm]. gamma-butyrobetaine diffusion extracellular to periplasm, no gene assigned.
- cerivastatin-M1 [cytosol] -> cerivastatin-M1 [periplasm]. beta-glucuronidase reaction product export cerivastatin-M1, periplasmatic, no gene assigned.
- cerivastatin-M1 [extracellular space] <-> cerivastatin-M1 [periplasm]. cerivastatin-M1 diffusion extracellular to periplasm, no gene assigned.
- cerivastatin-M23 [cytosol] -> cerivastatin-M23 [periplasm]. beta-glucuronidase reaction product export cerivastatin-M23, periplasmatic, no gene assigned.
- cerivastatin-M23 [extracellular space] <-> cerivastatin-M23 [periplasm]. cerivastatin-M23 diffusion extracellular to periplasm, no gene assigned.
- cytosine [extracellular space] <-> cytosine [periplasm]. cytosine diffusion extracellular to periplasm, no gene assigned.
- cytosine [periplasm] + H+ [periplasm] -> cytosine [cytosol] + H+ [cytosol]. cytosine transport in via proton symport, periplasmatic, no gene assigned.
- crotonobetaine [extracellular space] <-> crotonobetaine [periplasm]. crotonobetaine diffusion extracellular to periplasm, no gene assigned.
- crotonobetaine [cytosol] -> crotonobetaine [periplasm]. Crotonobetaine transport, periplasmatic, no gene assigned.
- Cu2+ [extracellular space] <-> Cu2+ [periplasm]. Cu2+ diffusion extracellular to periplasm, no gene assigned.
- ATP [cytosol] + Cu2+ [periplasm] + H2O [cytosol] -> ADP [cytosol] + Cu2+ [cytosol] + H+ [cytosol] + phosphate [cytosol]. Copper transport via ABC system, periplasmatic, no gene assigned.
- ATP [cytosol] + Cu2+ [cytosol] + H2O [cytosol] -> ADP [cytosol] + Cu2+ [periplasm] + H+ [cytosol] + phosphate [cytosol]. Copper export via ATPase, periplasmatic, no gene assigned.

Subsystem: Transport, periplasmatic